Tryptophan metabolism in Leptospira borgpetersenii serovar Hardjo-bovis (strain JB197)
Subsystem of Path2Models BMID000000140308, a genome-scale metabolic model of Leptospira borgpetersenii serovar Hardjo-bovis (strain JB197). It holds 7 reactions and 7 genes.
The model assigns no subsystems; reactions are grouped by the KEGG pathway of their KEGG reaction, so a group may be only a fragment of its pathway. Arrows are two-way because the pipeline did not curate directions.

1. (S)-3-Hydroxybutanoyl-CoA hydro-lyase, EC 4.2.1.-, 4.2.1.116, 4.2.1.17, 4.2.1.55
   H2O + crotonoyl-CoA(4-) ⇌ (S)-3-hydroxybutanoyl-CoA(4-)  (intracellular)
   Genes: LBJ_0289 or LBJ_0888

2. Acetyl-CoA:acetyl-CoA C-acetyltransferase, EC 2.3.1.16, 2.3.1.9
   CoA + acetoacetyl-CoA(4-) ⇌ 2 acetyl-CoA(4-)  (intracellular)
   Genes: LBJ_2862 or LBJ_2901

3. R02670, EC 1.11.1.21, 1.11.1.6
   2 H(+) + 2 hydrogen peroxide + 2 superoxide + Cinnavalininate ⇌ 2 3-hydroxyanthranilate + 4 dioxygen  (intracellular)
   Genes: LBJ_1598

4. 5-hydroxyindoleacetaldehyde:oxygen oxidoreductase, EC 1.2.3.1
   H(+) + (5-hydroxyindol-3-yl)acetate + hydrogen peroxide ⇌ (5-hydroxyindol-3-yl)acetaldehyde + H2O + dioxygen  (intracellular)
   Genes: LBJ_0465

5. 5-Hydroxyindoleacetaldehyde:NAD+ oxidoreductase, EC 1.2.1.3
   2 H(+) + NADH(2-) + (5-hydroxyindol-3-yl)acetate ⇌ (5-hydroxyindol-3-yl)acetaldehyde + H2O + NAD(+)  (intracellular)
   Genes: LBJ_0465

6. 2-oxoadipate dehydrogenase complex, EC 1.2.1.52, 1.2.4.2, 1.8.1.4, 2.3.1.61
   CoA + 2-oxoadipate(2-) + NAD(+) ⇌ NADH(2-) + CO(2) + glutaryl-CoA(5-)  (intracellular)
   Genes: LBJ_2123

7. Indole-3-acetaldehyde:NAD+ oxidoreductase, EC 1.2.1.3
   H2O + indole-3-acetaldehyde + NAD(+) ⇌ 2 H(+) + NADH(2-) + indole-3-acetate  (intracellular)
   Genes: LBJ_0465

Genes: LBJ_0289, LBJ_0888, LBJ_2862, LBJ_2901, LBJ_1598, LBJ_2123, LBJ_0465